One subsystem of AGORA2 Streptococcus mutans 8ID3, a genome-scale metabolic model of Streptococcus mutans 8ID3, version 2.01: 3 reactions and 5 genes.

- L-alanine + H+ + Pimeloyl-CoA ⇌ 8-Amino-7-oxononanoate + CO2 + CoA in the cytosol. 8-amino-7-oxononanoate synthase (EC 2.3.1.47), no gene assigned.
- 8-Amino-7-oxononanoate + S-Adenosyl-L-methionine ⇌ S-Adenosyl-4-methylthio-2-oxobutanoate + 7,8-Diaminononanoate in the cytosol. adenosylmethionine-8-amino-7-oxononanoate transaminase (EC 2.6.1.62), encoded by 857153.3.548.peg.
- Holocarboxylase (biotin covalent bound to Lys residue of apoC) + ATP + Bicarbonate → ADP + Carboxybiotin-carboxyl-carrier protein + H+ + phosphate in the cytosol. biotin-carboxyl-carrier-protein:carbon-dioxide ligase (ADP-forming), encoded by (SMU10_RS01125 and SMU10_RS01115 and SMU10_RS02935 and unknown gene) or WP_002263391.1.

Genes: 857153.3.548.peg, SMU10_RS01125, SMU10_RS01115, SMU10_RS02935, WP_002263391.1

Subsystem: Biotin metabolism